A KEGG organism pathway
Organism: Lysobacter antibioticus 76 (Prokaryotes > Bacteria > other Gammaproteobacteria > Lysobacter)
Derived from the reference map by orthology, which does not show that the pathway is active here.

## Genes
secY (LA76x_3908): preprotein translocase, SecY subunit [K03076]
secE (LA76x_3943): preprotein translocase, SecE subunit [K03073]
secG (LA76x_2988): preprotein translocase, SecG subunit [K03075]
secD (LA76x_1805): protein-export membrane protein SecD [K03072]
secF (LA76x_1806): protein-export membrane protein SecF [K03074]
yajC (LA76x_1804): preprotein translocase, YajC subunit [K03210]
yidC (LA76x_5201): membrane protein insertase, YidC/Oxa1 family, N-terminal domain [K03217]
secA (LA76x_1183): preprotein translocase, SecA subunit [K03070; EC 7.4.2.8]
secB (LA76x_4722): protein-export chaperone SecB [K03071]
ffh (LA76x_2012): signal recognition particle protein [K03106; EC 3.6.5.4]
ftsY (LA76x_1783): signal recognition particle-docking protein FtsY [K03110]
tatA (LA76x_0141): twin arginine-targeting translocase, TatA/E family protein [K03116]
tatB (LA76x_0142): twin arginine-targeting protein translocase TatB [K03117]
tatC (LA76x_0143): twin arginine-targeting protein translocase TatC [K03118]
lepB (LA76x_3486): signal peptidase I [K03100; EC 3.4.21.89]
lspA (LA76x_1991): signal peptidase II [K03101; EC 3.4.23.36]

Name of this pathway: Protein export - Lysobacter antibioticus 76
KEGG pathway lab03060
Class: Genetic Information Processing > Folding, sorting and degradation
